Fatty acid synthesis in Escherichia coli KTE223
Subsystem of AGORA2 Escherichia coli KTE223, a genome-scale metabolic model of Escherichia coli KTE223, version 2.01. It holds 133 reactions and 15 genes.

1. 10-methyl-trans-undec-2-enoyl-ACPNAD+ oxidoreductase (A-specific), EC 1.3.1.9
   10-methyl-trans-undec-2-enoyl-ACP + H+ + NADH → 10-methyl-undecanoyl-ACP + NAD+  (cytosol)
   Genes: A17K_RS13955

2. 10-methyl-undecanoyl-ACPmalonyl-[acyl-carrier-protein] C-acyltransferase (decarboxylating), EC 2.3.1.41
   10-methyl-undecanoyl-ACP + H+ + Malonyl-[acyl-carrier protein] → 12-methyl-3-oxo-tridecanoyl-ACP + acyl carrier protein + CO2  (cytosol)
   Genes: A17K_RS15175 and A17K_RS15155

3. 12-methyl-3-oxo-tridecanoyl-ACPNADP+ oxidoreductase, EC 1.1.1.100
   12-methyl-3-oxo-tridecanoyl-ACP + H+ + NADPH ⇌ 12-methyl-3-hydroxy-tridecanoyl-ACP + NADP+  (cytosol)
   Genes: A17K_RS21780 or A17K_RS15165

4. Fatty-acyl-ACP synthase (n-C14:0ACP), reversed
   acyl carrier protein + CO2 + H2O + Myristoyl-ACP (n-C14:0ACP) + 2 NADP+ → Dodecanoyl-ACP (n-C12:0ACP) + 3 H+ + Malonyl-[acyl-carrier protein] + 2 NADPH  (cytosol)

5. 3-oxoacyl-[acyl-carrier-protein] synthase (n-C14:0), EC 2.3.1.41
   Dodecanoyl-ACP (n-C12:0ACP) + H+ + Malonyl-[acyl-carrier protein] → 3-Oxotetradecanoyl-[acyl-carrier protein] + acyl carrier protein + CO2  (cytosol)
   Genes: (A17K_RS15155 and A17K_RS15175) or A17K_RS08745

6. 3-oxoacyl-[acyl-carrier-protein] reductase (n-C14:0), EC 1.1.1.100
   3-Oxotetradecanoyl-[acyl-carrier protein] + H+ + NADPH ⇌ (R)-3-Hydroxytetradecanoyl-[acyl-carrier protein] + NADP+  (cytosol)
   Genes: A17K_RS21780 or A17K_RS15165

7. 3-hydroxyacyl-[acyl-carrier-protein] dehydratase (n-C14:0), EC 4.2.1.59
   (R)-3-Hydroxytetradecanoyl-[acyl-carrier protein] → H2O + trans-Tetradec-2-enoyl-[acyl-carrier protein]  (cytosol)

8. enoyl-[acyl-carrier-protein] reductase (NADH) (n-C14:0), EC 1.3.1.9
   H+ + NADH + trans-Tetradec-2-enoyl-[acyl-carrier protein] → Myristoyl-ACP (n-C14:0ACP) + NAD+  (cytosol)
   Genes: A17K_RS13955

9. 3-oxoacyl-[acyl-carrier-protein] synthase (n-C16:0), EC 2.3.1.41
   H+ + Malonyl-[acyl-carrier protein] + Myristoyl-ACP (n-C14:0ACP) → 3-Oxohexadecanoyl-[acyl-carrier protein] + acyl carrier protein + CO2  (cytosol)
   Genes: (A17K_RS15175 and A17K_RS15155) or A17K_RS08745

10. 3-oxoacyl-[acyl-carrier-protein] reductase (n-C16:0), EC 1.1.1.100
   3-Oxohexadecanoyl-[acyl-carrier protein] + H+ + NADPH ⇌ R-3-hydroxypalmitoyl-[acyl-carrier protein] + NADP+  (cytosol)
   Genes: A17K_RS21780 or A17K_RS15165

11. 3-hydroxyacyl-[acyl-carrier-protein] dehydratase (n-C16:0), EC 4.2.1.59
   R-3-hydroxypalmitoyl-[acyl-carrier protein] → H2O + trans-Hexadec-2-enoyl-[acyl-carrier protein]  (cytosol)

12. enoyl-[acyl-carrier-protein] reductase (NADH) (n-C16:0), EC 1.3.1.9
   H+ + NADH + trans-Hexadec-2-enoyl-[acyl-carrier protein] → NAD+ + Palmitoyl-ACP (n-C16:0ACP)  (cytosol)
   Genes: A17K_RS13955

13. 3-oxoacyl-[acyl-carrier-protein] synthase (n-C18:0), EC 2.3.1.41
   H+ + Malonyl-[acyl-carrier protein] + Palmitoyl-ACP (n-C16:0ACP) → 3-Oxooctadecanoyl-[acyl-carrier protein] + acyl carrier protein + CO2  (cytosol)
   Genes: A17K_RS15155 and A17K_RS15175

14. 3-oxoacyl-[acyl-carrier-protein] reductase (n-C18:0), EC 1.1.1.100
   3-Oxooctadecanoyl-[acyl-carrier protein] + H+ + NADPH ⇌ (R)-3-Hydroxyoctadecanoyl-[acyl-carrier protein] + NADP+  (cytosol)
   Genes: A17K_RS21780 or A17K_RS15165

15. 3-hydroxyacyl-[acyl-carrier-protein] dehydratase (n-C18:0), EC 4.2.1.59
   (R)-3-Hydroxyoctadecanoyl-[acyl-carrier protein] → H2O + trans-octadec-2-enoyl-[acyl-carrier protein]  (cytosol)

16. enoyl-[acyl-carrier-protein] reductase (NADH) (n-C18:0), EC 1.3.1.9
   H+ + NADH + trans-octadec-2-enoyl-[acyl-carrier protein] → NAD+ + Octadecanoyl-ACP (n-C18:0ACP)  (cytosol)
   Genes: A17K_RS13955

17. 3-oxoacyl-[acyl-carrier-protein] synthase (n-C10:0), EC 2.3.1.41
   H+ + Malonyl-[acyl-carrier protein] + Octanoyl-ACP (n-C8:0ACP) → 3-Oxodecanoyl-[acyl-carrier protein] + acyl carrier protein + CO2  (cytosol)
   Genes: (A17K_RS15175 and A17K_RS15155) or A17K_RS08745

18. 3-oxoacyl-[acyl-carrier-protein] reductase (n-C10:0), EC 1.1.1.100
   3-Oxodecanoyl-[acyl-carrier protein] + H+ + NADPH ⇌ (R)-3-Hydroxydecanoyl-[acyl-carrier protein] + NADP+  (cytosol)
   Genes: A17K_RS21780 or A17K_RS15165

19. 3-hydroxyacyl-[acyl-carrier-protein] dehydratase (n-C10:0), EC 4.2.1.59
   (R)-3-Hydroxydecanoyl-[acyl-carrier protein] → H2O + trans-Dec-2-enoyl-[acyl-carrier protein]  (cytosol)

20. enoyl-[acyl-carrier-protein] reductase (NADH) (n-C10:0), EC 1.3.1.9
   H+ + NADH + trans-Dec-2-enoyl-[acyl-carrier protein] → Decanoyl-ACP (n-C10:0ACP) + NAD+  (cytosol)
   Genes: A17K_RS13955

21. 3-oxoacyl-[acyl-carrier-protein] synthase (n-C12:0), EC 2.3.1.41
   Decanoyl-ACP (n-C10:0ACP) + H+ + Malonyl-[acyl-carrier protein] → 3-Oxododecanoyl-[acyl-carrier protein] + acyl carrier protein + CO2  (cytosol)
   Genes: (A17K_RS15175 and A17K_RS15155) or A17K_RS08745

22. 3-oxoacyl-[acyl-carrier-protein] reductase (n-C12:0), EC 1.1.1.100
   3-Oxododecanoyl-[acyl-carrier protein] + H+ + NADPH ⇌ (R)-3-Hydroxydodecanoyl-[acyl-carrier protein] + NADP+  (cytosol)
   Genes: A17K_RS21780 or A17K_RS15165

23. 3-hydroxyacyl-[acyl-carrier-protein] dehydratase (n-C12:0), EC 4.2.1.59
   (R)-3-Hydroxydodecanoyl-[acyl-carrier protein] → H2O + trans-Dodec-2-enoyl-[acyl-carrier protein]  (cytosol)

24. enoyl-[acyl-carrier-protein] reductase (NADH) (n-C12:0), EC 1.3.1.9
   H+ + NADH + trans-Dodec-2-enoyl-[acyl-carrier protein] → Dodecanoyl-ACP (n-C12:0ACP) + NAD+  (cytosol)
   Genes: A17K_RS13955

25. 10-methyl-dodecanoyl-ACPmalonyl-[acyl-carrier-protein] C-acyltransferase (decarboxylating), EC 2.3.1.41
   10-methyl-dodecanoyl-ACP + H+ + Malonyl-[acyl-carrier protein] → 12-methyl-3-oxo-tetra-decanoyl-ACP + acyl carrier protein + CO2  (cytosol)
   Genes: A17K_RS15175 and A17K_RS15155

26. 12-methyl-3-oxo-tetra-decanoyl-ACPNADP+ oxidoreductase, EC 1.1.1.100
   12-methyl-3-oxo-tetra-decanoyl-ACP + H+ + NADPH ⇌ 12-methyl-3-hydroxy-tetra-decanoyl-ACP + NADP+  (cytosol)
   Genes: A17K_RS21780 or A17K_RS15165

27. 12-methyl-3-hydroxy-tetra-decanoyl-ACP hydro-lyase, EC 4.2.1.59
   12-methyl-3-hydroxy-tetra-decanoyl-ACP → 12-methyl-trans-tetra-dec-2-enoyl-ACP + H2O  (cytosol)

28. 12-methyl-trans-tetra-dec-2-enoyl-ACPNAD+ oxidoreductase (A-specific), EC 1.3.1.9
   12-methyl-trans-tetra-dec-2-enoyl-ACP + H+ + NADH → 12-methyl-tetra-decanoyl-ACP + NAD+  (cytosol)
   Genes: A17K_RS13955

29. 12-methyl-tetra-decanoyl-ACPmalonyl-[acyl-carrier-protein] C-acyltransferase (decarboxylating), EC 2.3.1.41
   12-methyl-tetra-decanoyl-ACP + H+ + Malonyl-[acyl-carrier protein] → 14-methyl-3-oxo-hexa-decanoyl-ACP + acyl carrier protein + CO2  (cytosol)
   Genes: A17K_RS15155 and A17K_RS15175

30. 14-methyl-3-oxo-hexa-decanoyl-ACPNADP+ oxidoreductase, EC 1.1.1.100
   14-methyl-3-oxo-hexa-decanoyl-ACP + H+ + NADPH ⇌ 14-methyl-3-hydroxy-hexa-decanoyl-ACP + NADP+  (cytosol)
   Genes: A17K_RS15165 or A17K_RS21780

31. 14-methyl-3-hydroxy-hexa-decanoyl-ACP hydro-lyase, EC 4.2.1.59
   14-methyl-3-hydroxy-hexa-decanoyl-ACP → 14-methyl-trans-hexa-dec-2-enoyl-ACP + H2O  (cytosol)

32. 14-methyl-trans-hexa-dec-2-enoyl-ACPNAD+ oxidoreductase (A-specific), EC 1.3.1.9
   14-methyl-trans-hexa-dec-2-enoyl-ACP + H+ + NADH → 14-methyl-hexa-decanoyl-ACP + NAD+  (cytosol)
   Genes: A17K_RS13955

33. 11-methyl-dodecanoyl-ACPmalonyl-[acyl-carrier-protein] C-acyltransferase (decarboxylating), EC 2.3.1.41
   11-methyl-dodecanoyl-ACP + H+ + Malonyl-[acyl-carrier protein] → 13-methyl-3-oxo-tetra-decanoyl-ACP + acyl carrier protein + CO2  (cytosol)
   Genes: A17K_RS15175 and A17K_RS15155

34. 13-methyl-3-oxo-tetra-decanoyl-ACPNADP+ oxidoreductase, EC 1.1.1.100
   13-methyl-3-oxo-tetra-decanoyl-ACP + H+ + NADPH ⇌ 13-methyl-3-hydroxy-tetra-decanoyl-ACP + NADP+  (cytosol)
   Genes: A17K_RS21780 or A17K_RS15165

35. 13-methyl-3-hydroxy-tetra-decanoyl-ACP hydro-lyase, EC 4.2.1.59
   13-methyl-3-hydroxy-tetra-decanoyl-ACP → 13-methyl-trans-tetra-dec-2-enoyl-ACP + H2O  (cytosol)

36. 13-methyl-trans-tetra-dec-2-enoyl-ACPNAD+ oxidoreductase (A-specific), EC 1.3.1.9
   13-methyl-trans-tetra-dec-2-enoyl-ACP + H+ + NADH → 13-methyl-tetra-decanoyl-ACP + NAD+  (cytosol)
   Genes: A17K_RS13955

37. 13-methyl-tetra-decanoyl-ACPmalonyl-[acyl-carrier-protein] C-acyltransferase (decarboxylating), EC 2.3.1.41
   13-methyl-tetra-decanoyl-ACP + H+ + Malonyl-[acyl-carrier protein] → 15-methyl-3-oxo-hexa-decanoyl-ACP + acyl carrier protein + CO2  (cytosol)
   Genes: A17K_RS15155 and A17K_RS15175

38. 15-methyl-3-oxo-hexa-decanoyl-ACPNADP+ oxidoreductase, EC 1.1.1.100
   15-methyl-3-oxo-hexa-decanoyl-ACP + H+ + NADPH ⇌ 15-methyl-3-hydroxy-hexa-decanoyl-ACP + NADP+  (cytosol)
   Genes: A17K_RS21780 or A17K_RS15165

39. 15-methyl-3-hydroxy-hexa-decanoyl-ACP hydro-lyase, EC 4.2.1.59
   15-methyl-3-hydroxy-hexa-decanoyl-ACP → 15-methyl-trans-hexa-dec-2-enoyl-ACP + H2O  (cytosol)

40. 15-methyl-trans-hexa-dec-2-enoyl-ACPNAD+ oxidoreductase (A-specific), EC 1.3.1.9
   15-methyl-trans-hexa-dec-2-enoyl-ACP + H+ + NADH → 15-methyl-hexa-decanoyl-ACP + NAD+  (cytosol)
   Genes: A17K_RS13955

41. 12-methyl-tridecanoyl-ACPmalonyl-[acyl-carrier-protein] C-acyltransferase (decarboxylating), EC 2.3.1.41
   12-methyl-tridecanoyl-ACP + H+ + Malonyl-[acyl-carrier protein] → 14-methyl-3-oxo-pentadecanoyl-ACP + acyl carrier protein + CO2  (cytosol)
   Genes: A17K_RS15175 and A17K_RS15155

42. 14-methyl-3-oxo-pentadecanoyl-ACPNADP+ oxidoreductase, EC 1.1.1.100
   14-methyl-3-oxo-pentadecanoyl-ACP + H+ + NADPH ⇌ 14-methyl-3-hydroxy-pentadecanoyl-ACP + NADP+  (cytosol)
   Genes: A17K_RS21780 or A17K_RS15165

43. 2-methylpropionyl-ACPmalonyl-[acyl-carrier-protein] C-acyltransferase (decarboxylating), EC 2.3.1.41
   2-methylpropionyl-ACP,isobutyryl-ACP + H+ + Malonyl-[acyl-carrier protein] → 4-methyl-3-oxo-pentanoyl-ACP + acyl carrier protein + CO2  (cytosol)
   Genes: A17K_RS15175 and A17K_RS15155

44. 4-methyl-3-oxo-pentanoyl-ACPNADP+ oxidoreductase, EC 1.1.1.100
   4-methyl-3-oxo-pentanoyl-ACP + H+ + NADPH ⇌ 4-methyl-3-hydroxy-pentanoyl-ACP + NADP+  (cytosol)
   Genes: A17K_RS21780 or A17K_RS15165

45. 3-methylbutanoyl-ACPmalonyl-[acyl-carrier-protein] C-acyltransferase (decarboxylating), EC 2.3.1.41
   3-methylbutanoyl-ACP,isovaleryl-ACP + H+ + Malonyl-[acyl-carrier protein] → 5-methyl-3-oxo-hexanoyl-ACP + acyl carrier protein + CO2  (cytosol)
   Genes: A17K_RS15155 and A17K_RS15175

46. 5-methyl-3-oxo-hexanoyl-ACPNADP+ oxidoreductase, EC 1.1.1.100
   5-methyl-3-oxo-hexanoyl-ACP + H+ + NADPH ⇌ 5-methyl-3-hydroxy-hexanoyl-ACP + NADP+  (cytosol)
   Genes: A17K_RS15165 or A17K_RS21780

47. 5-methyl-3-hydroxy-hexanoyl-ACP hydro-lyase, EC 4.2.1.59
   5-methyl-3-hydroxy-hexanoyl-ACP → 5-methyl-trans-hex-2-enoyl-ACP + H2O  (cytosol)

48. 5-methyl-trans-hex-2-enoyl-ACPNAD+ oxidoreductase (A-specific), EC 1.3.1.9
   5-methyl-trans-hex-2-enoyl-ACP + H+ + NADH → 5-methyl-hexanoyl-ACP + NAD+  (cytosol)
   Genes: A17K_RS13955

49. 5-methyl-hexanoyl-ACPmalonyl-[acyl-carrier-protein] C-acyltransferase (decarboxylating), EC 2.3.1.41
   5-methyl-hexanoyl-ACP + H+ + Malonyl-[acyl-carrier protein] → 7-methyl-3-oxo-octanoyl-ACP + acyl carrier protein + CO2  (cytosol)
   Genes: A17K_RS15155 and A17K_RS15175

50. 7-methyl-3-oxo-octanoyl-ACPNADP+ oxidoreductase, EC 1.1.1.100
   7-methyl-3-oxo-octanoyl-ACP + H+ + NADPH ⇌ 7-methyl-3-hydroxy-octanoyl-ACP + NADP+  (cytosol)
   Genes: A17K_RS15165 or A17K_RS21780

51. 7-methyl-3-hydroxy-octanoyl-ACP hydro-lyase, EC 4.2.1.59
   7-methyl-3-hydroxy-octanoyl-ACP → 7-methyl-trans-oct-2-enoyl-ACP + H2O  (cytosol)

52. 7-methyl-trans-oct-2-enoyl-ACPNAD+ oxidoreductase (A-specific), EC 1.3.1.9
   7-methyl-trans-oct-2-enoyl-ACP + H+ + NADH → 7-methyl-octanoyl-ACP + NAD+  (cytosol)
   Genes: A17K_RS13955

53. 7-methyl-octanoyl-ACPmalonyl-[acyl-carrier-protein] C-acyltransferase (decarboxylating), EC 2.3.1.41
   7-methyl-octanoyl-ACP + H+ + Malonyl-[acyl-carrier protein] → 9-methyl-3-oxo-decanoyl-ACP + acyl carrier protein + CO2  (cytosol)
   Genes: A17K_RS15175 and A17K_RS15155

54. 9-methyl-3-oxo-decanoyl-ACPNADP+ oxidoreductase, EC 1.1.1.100
   9-methyl-3-oxo-decanoyl-ACP + H+ + NADPH ⇌ 9-methyl-3-hydroxy-decanoyl-ACP + NADP+  (cytosol)
   Genes: A17K_RS15165 or A17K_RS21780

55. 9-methyl-3-hydroxy-decanoyl-ACP hydro-lyase, EC 4.2.1.59
   9-methyl-3-hydroxy-decanoyl-ACP → 9-methyl-trans-dec-2-enoyl-ACP + H2O  (cytosol)

56. 9-methyl-trans-dec-2-enoyl-ACPNAD+ oxidoreductase (A-specific), EC 1.3.1.9
   9-methyl-trans-dec-2-enoyl-ACP + H+ + NADH → 9-methyl-decanoyl-ACP + NAD+  (cytosol)
   Genes: A17K_RS13955

57. 9-methyl-decanoyl-ACPmalonyl-[acyl-carrier-protein] C-acyltransferase (decarboxylating), EC 2.3.1.41
   9-methyl-decanoyl-ACP + H+ + Malonyl-[acyl-carrier protein] → 11-methyl-3-oxo-dodecanoyl-ACP + acyl carrier protein + CO2  (cytosol)
   Genes: A17K_RS15155 and A17K_RS15175

58. 11-methyl-3-oxo-dodecanoyl-ACPNADP+ oxidoreductase, EC 1.1.1.100
   11-methyl-3-oxo-dodecanoyl-ACP + H+ + NADPH ⇌ 11-methyl-3-hydroxy-dodecanoyl-ACP + NADP+  (cytosol)
   Genes: A17K_RS21780 or A17K_RS15165

59. 11-methyl-3-hydroxy-dodecanoyl-ACP hydro-lyase, EC 4.2.1.59
   11-methyl-3-hydroxy-dodecanoyl-ACP → 11-methyl-trans-dodec-2-enoyl-ACP + H2O  (cytosol)

60. 11-methyl-trans-dodec-2-enoyl-ACPNAD+ oxidoreductase (A-specific), EC 1.3.1.9
   11-methyl-trans-dodec-2-enoyl-ACP + H+ + NADH → 11-methyl-dodecanoyl-ACP + NAD+  (cytosol)
   Genes: A17K_RS13955

61. 4-methyl-3-oxo-hexanoyl-ACPmalonyl-[acyl-carrier-protein] C-acyltransferase (decarboxylating), EC 2.3.1.41
   2-methylbutanoyl-ACP,2-methylbutyryl-ACP + H+ + Malonyl-[acyl-carrier protein] → 4-methyl-3-oxo-hexanoyl-ACP + acyl carrier protein + CO2  (cytosol)
   Genes: A17K_RS15155 and A17K_RS15175

62. 4-methyl-3-oxo-hexanoyl-ACPNADP+ oxidoreductase, EC 1.1.1.100
   4-methyl-3-oxo-hexanoyl-ACP + H+ + NADPH ⇌ 4-methyl-3-hydroxy-hexanoyl-ACP + NADP+  (cytosol)
   Genes: A17K_RS21780 or A17K_RS15165

63. 4-methyl-3-hydroxy-hexanoyl-ACP hydro-lyase, EC 4.2.1.59
   4-methyl-3-hydroxy-hexanoyl-ACP → 4-methyl-trans-hex-2-enoyl-ACP + H2O  (cytosol)

64. 4-methyl-trans-hex-2-enoyl-ACPNAD+ oxidoreductase (A-specific), EC 1.3.1.9
   4-methyl-trans-hex-2-enoyl-ACP + H+ + NADH → 4-methyl-hexanoyl-ACP + NAD+  (cytosol)
   Genes: A17K_RS13955

65. 4-methyl-hexanoyl-ACPmalonyl-[acyl-carrier-protein] C-acyltransferase (decarboxylating), EC 2.3.1.41
   4-methyl-hexanoyl-ACP + H+ + Malonyl-[acyl-carrier protein] → 6-methyl-3-oxo-octanoyl-ACP + acyl carrier protein + CO2  (cytosol)
   Genes: A17K_RS15155 and A17K_RS15175

66. 6-methyl-3-oxo-octanoyl-ACPNADP+ oxidoreductase, EC 1.1.1.100
   6-methyl-3-oxo-octanoyl-ACP + H+ + NADPH ⇌ 6-methyl-3-hydroxy-octanoyl-ACP + NADP+  (cytosol)
   Genes: A17K_RS15165 or A17K_RS21780

67. 6-methyl-3-hydroxy-octanoyl-ACP hydro-lyase, EC 4.2.1.59
   6-methyl-3-hydroxy-octanoyl-ACP → 6-methyl-trans-oct-2-enoyl-ACP + H2O  (cytosol)

68. 6-methyl-trans-oct-2-enoyl-ACPNAD+ oxidoreductase (A-specific), EC 1.3.1.9
   6-methyl-trans-oct-2-enoyl-ACP + H+ + NADH → 6-methyl-octanoyl-ACP + NAD+  (cytosol)
   Genes: A17K_RS13955

69. 6-methyl-octanoyl-ACPmalonyl-[acyl-carrier-protein] C-acyltransferase (decarboxylating), EC 2.3.1.41
   6-methyl-octanoyl-ACP + H+ + Malonyl-[acyl-carrier protein] → 8-methyl-3-oxo-decanoyl-ACP + acyl carrier protein + CO2  (cytosol)
   Genes: A17K_RS15155 and A17K_RS15175

70. 8-methyl-3-oxo-decanoyl-ACPNADP+ oxidoreductase, EC 1.1.1.100
   8-methyl-3-oxo-decanoyl-ACP + H+ + NADPH ⇌ 8-methyl-3-hydroxy-decanoyl-ACP + NADP+  (cytosol)
   Genes: A17K_RS15165 or A17K_RS21780

71. 8-methyl-3-hydroxy-decanoyl-ACP hydro-lyase, EC 4.2.1.59
   8-methyl-3-hydroxy-decanoyl-ACP → 8-methyl-trans-dec-2-enoyl-ACP + H2O  (cytosol)

72. 8-methyl-trans-dec-2-enoyl-ACPNAD+ oxidoreductase (A-specific), EC 1.3.1.9
   8-methyl-trans-dec-2-enoyl-ACP + H+ + NADH → 8-methyl-decanoyl-ACP + NAD+  (cytosol)
   Genes: A17K_RS13955

73. 8-methyl-decanoyl-ACPmalonyl-[acyl-carrier-protein] C-acyltransferase (decarboxylating), EC 2.3.1.41
   8-methyl-decanoyl-ACP + H+ + Malonyl-[acyl-carrier protein] → 10-methyl-3-oxo-dodecanoyl-ACP + acyl carrier protein + CO2  (cytosol)
   Genes: A17K_RS15175 and A17K_RS15155

74. 10-methyl-3-oxo-dodecanoyl-ACPNADP+ oxidoreductase, EC 1.1.1.100
   10-methyl-3-oxo-dodecanoyl-ACP + H+ + NADPH ⇌ 10-methyl-3-hydroxy-dodecanoyl-ACP + NADP+  (cytosol)
   Genes: A17K_RS15165 or A17K_RS21780

75. 10-methyl-3-hydroxy-dodecanoyl-ACP hydro-lyase, EC 4.2.1.59
   10-methyl-3-hydroxy-dodecanoyl-ACP → 10-methyl-trans-dodec-2-enoyl-ACP + H2O  (cytosol)

76. 10-methyl-trans-dodec-2-enoyl-ACPNAD+ oxidoreductase (A-specific), EC 1.3.1.9
   10-methyl-trans-dodec-2-enoyl-ACP + H+ + NADH → 10-methyl-dodecanoyl-ACP + NAD+  (cytosol)
   Genes: A17K_RS13955

77. 4-methyl-pentanoyl-ACPmalonyl-[acyl-carrier-protein] C-acyltransferase (decarboxylating), EC 2.3.1.41
   4-methyl-pentanoyl-ACP + H+ + Malonyl-[acyl-carrier protein] → 6-methyl-3-oxo-heptanoyl-ACP + acyl carrier protein + CO2  (cytosol)
   Genes: A17K_RS15175 and A17K_RS15155

78. 6-methyl-3-oxo-heptanoyl-ACPNADP+ oxidoreductase, EC 1.1.1.100
   6-methyl-3-oxo-heptanoyl-ACP + H+ + NADPH ⇌ 6-methyl-3-hydroxy-heptanoyl-ACP + NADP+  (cytosol)
   Genes: A17K_RS15165 or A17K_RS21780

79. 3-oxoacyl-[acyl-carrier-protein] synthase (n-C6:0), EC 2.3.1.41
   Butyryl-ACP (n-C4:0ACP) + H+ + Malonyl-[acyl-carrier protein] → 3-Oxohexanoyl-[acyl-carrier protein] + acyl carrier protein + CO2  (cytosol)
   Genes: (A17K_RS15175 and A17K_RS15155) or A17K_RS08745

80. 3-oxoacyl-[acyl-carrier-protein] reductase (n-C6:0), EC 1.1.1.100
   3-Oxohexanoyl-[acyl-carrier protein] + H+ + NADPH ⇌ (R)-3-Hydroxyhexanoyl-[acyl-carrier protein] + NADP+  (cytosol)
   Genes: A17K_RS21780 or A17K_RS15165

81. 3-hydroxyacyl-[acyl-carrier-protein] dehydratase (n-C6:0), EC 4.2.1.59
   (R)-3-Hydroxyhexanoyl-[acyl-carrier protein] → H2O + trans-Hex-2-enoyl-[acyl-carrier protein]  (cytosol)

82. enoyl-[acyl-carrier-protein] reductase (NADH) (n-C6:0), EC 1.3.1.9
   H+ + NADH + trans-Hex-2-enoyl-[acyl-carrier protein] → Hexanoyl-ACP (n-C6:0ACP) + NAD+  (cytosol)
   Genes: A17K_RS13955

83. 3-oxoacyl-[acyl-carrier-protein] synthase (n-C8:0), EC 2.3.1.41
   H+ + Hexanoyl-ACP (n-C6:0ACP) + Malonyl-[acyl-carrier protein] → 3-Oxooctanoyl-[acyl-carrier protein] + acyl carrier protein + CO2  (cytosol)
   Genes: (A17K_RS15155 and A17K_RS15175) or A17K_RS08745

84. 3-oxoacyl-[acyl-carrier-protein] reductase (n-C8:0), EC 1.1.1.100
   3-Oxooctanoyl-[acyl-carrier protein] + H+ + NADPH ⇌ (R)-3-Hydroxyoctanoyl-[acyl-carrier protein] + NADP+  (cytosol)
   Genes: A17K_RS21780 or A17K_RS15165

85. 3-hydroxyacyl-[acyl-carrier-protein] dehydratase (n-C8:0), EC 4.2.1.59
   (R)-3-Hydroxyoctanoyl-[acyl-carrier protein] → H2O + trans-Oct-2-enoyl-[acyl-carrier protein]  (cytosol)

86. enoyl-[acyl-carrier-protein] reductase (NADH) (n-C8:0), EC 1.3.1.9
   H+ + NADH + trans-Oct-2-enoyl-[acyl-carrier protein] → NAD+ + Octanoyl-ACP (n-C8:0ACP)  (cytosol)
   Genes: A17K_RS13955

87. 6-methyl-heptanoyl-ACPmalonyl-[acyl-carrier-protein] C-acyltransferase (decarboxylating), EC 2.3.1.41
   6-methyl-heptanoyl-ACP + H+ + Malonyl-[acyl-carrier protein] → 8-methyl-3-oxo-nonanoyl-ACP + acyl carrier protein + CO2  (cytosol)
   Genes: A17K_RS15175 and A17K_RS15155

88. 8-methyl-3-oxo-nonanoyl-ACPNADP+ oxidoreductase, EC 1.1.1.100
   8-methyl-3-oxo-nonanoyl-ACP + H+ + NADPH ⇌ 8-methyl-3-hydroxy-nonanoyl-ACP + NADP+  (cytosol)
   Genes: A17K_RS15165 or A17K_RS21780

89. 8-methyl-nonanoyl-ACPmalonyl-[acyl-carrier-protein] C-acyltransferase (decarboxylating), EC 2.3.1.41
   8-methyl-nonanoyl-ACP + H+ + Malonyl-[acyl-carrier protein] → 10-methyl-3-oxo-undecanoyl-ACP + acyl carrier protein + CO2  (cytosol)
   Genes: A17K_RS15175 and A17K_RS15155

90. 10-methyl-3-oxo-undecanoyl-ACPNADP+ oxidoreductase, EC 1.1.1.100
   10-methyl-3-oxo-undecanoyl-ACP + H+ + NADPH ⇌ 10-methyl-3-hydroxy-undecanoyl-ACP + NADP+  (cytosol)
   Genes: A17K_RS21780 or A17K_RS15165

91. beta-ketoacyl-ACP synthase, EC 2.3.1.41
   Acetyl-ACP + H+ + Malonyl-[acyl-carrier protein] → acyl carrier protein + Acetoacetyl-ACP + CO2  (cytosol)
   Genes: (A17K_RS15155 and A17K_RS15175) or A17K_RS08745

92. 3-oxoacyl-[acyl-carrier-protein] reductase (n-C4:0), EC 1.1.1.100
   Acetoacetyl-ACP + H+ + NADPH ⇌ (3R)-3-Hydroxyacyl-[acyl-carrier protein] + NADP+  (cytosol)
   Genes: A17K_RS15165 or A17K_RS21780

93. 3-hydroxyacyl-[acyl-carrier-protein] dehydratase (n-C4:0), EC 4.2.1.59
   (3R)-3-Hydroxyacyl-[acyl-carrier protein] → But-2-enoyl-[acyl-carrier protein] + H2O  (cytosol)

94. enoyl-[acyl-carrier-protein] reductase (NADH) (n-C4:0), EC 1.3.1.9
   But-2-enoyl-[acyl-carrier protein] + H+ + NADH → Butyryl-ACP (n-C4:0ACP) + NAD+  (cytosol)
   Genes: A17K_RS13955

95. 12-methyl-trans-tridec-2-enoyl-ACPNAD+ oxidoreductase (A-specific), EC 1.3.1.9
   12-methyl-trans-tridec-2-enoyl-ACP + H+ + NADH → 12-methyl-tridecanoyl-ACP + NAD+  (cytosol)
   Genes: A17K_RS13955

96. 14-methyl-trans-pentadec-2-enoyl-ACPNAD+ oxidoreductase (A-specific), EC 1.3.1.9
   14-methyl-trans-pentadec-2-enoyl-ACP + H+ + NADH → 14-methyl-pentadecanoyl-ACP + NAD+  (cytosol)
   Genes: A17K_RS13955

97. 4-methyl-trans-pent-2-enoyl-ACPNAD+ oxidoreductase (A-specific), EC 1.3.1.9
   4-methyl-trans-pent-2-enoyl-ACP + H+ + NADH → 4-methyl-pentanoyl-ACP + NAD+  (cytosol)
   Genes: A17K_RS13955

98. 6-methyl-trans-hept-2-enoyl-ACPNAD+ oxidoreductase (A-specific), EC 1.3.1.9
   6-methyl-trans-hept-2-enoyl-ACP + H+ + NADH → 6-methyl-heptanoyl-ACP + NAD+  (cytosol)
   Genes: A17K_RS13955

99. 8-methyl-trans-non-2-enoyl-ACPNAD+ oxidoreductase (A-specific), EC 1.3.1.9
   8-methyl-trans-non-2-enoyl-ACP + H+ + NADH → 8-methyl-nonanoyl-ACP + NAD+  (cytosol)
   Genes: A17K_RS13955

100. 3-hydroxyacyl-CoA dehydratase (3-hydroxyisobutyryl-CoA), EC 4.2.1.17
   2-Methylprop-2-enoyl-CoA + H2O → (S)-3-Hydroxyisobutyryl-CoA  (cytosol)
   Genes: A17K_RS00780 or WP_001059069.1 or A17K_RS08660

101. 3-hydroxyacyl-CoA ((R)-3-hydroxybutanoyl-CoA), EC 4.2.1.55
   (R)-3-hydroxybutanoyl-CoA(4-) ⇌ crotonoyl-CoA(4-) + H2O  (cytosol)
   Genes: A17K_RS21790 or A17K_RS22670

102. 3-hydroxyacyl-CoA dehydratase (3-hydroxybutanoyl-CoA), EC 4.2.1.17
   (S)-3-hydroxybutanoyl-CoA(4-) ⇌ crotonoyl-CoA(4-) + H2O  (cytosol)
   Genes: A17K_RS08660 or A17K_RS00780 or WP_001059069.1

103. 2-Methylprop-2-enoyl-CoA (2-Methylbut-2-enoyl-CoA), EC 4.2.1.17
   2-methylcrotonoyl-CoA(4-) + H2O ⇌ (2S,3S)-3-hydroxy-2-methylbutanoyl-CoA(4-)  (cytosol)
   Genes: A17K_RS08660 or A17K_RS00780 or WP_001059069.1

104. 3-hydroxyacyl-CoA dehydrogenase (2-Methylacetoacetyl-CoA), EC 1.1.1.35
   (2S,3S)-3-hydroxy-2-methylbutanoyl-CoA(4-) + NAD+ ⇌ 2-methylacetoacetyl-CoA(4-) + H+ + NADH  (cytosol)
   Genes: ((A17K_RS00780 or A17K_RS08660) and unknown gene) or (A17K_RS08660 or A17K_RS00780)

105. Fatty-Acid- Coenzyme A Ligase (Tetradecanoate), EC 6.2.1.3
   ATP + CoA + tetradecanoate (n-C14:0) → AMP + Diphosphate + Tetradecanoyl-CoA (n-C14:0CoA)  (cytosol)
   Genes: A17K_RS11695 or WP_001443143.1

106. C160 Fatty Acid Activation, EC 6.2.1.3
   ATP + CoA + Hexadecanoate (n-C16:0) → AMP + Palmitoyl-CoA (n-C16:0CoA) + Diphosphate  (cytosol)
   Genes: WP_001443143.1 or A17K_RS11695

107. Fatty-Acid- Coenzyme A Ligase (Hexadecenoate)
   ATP + CoA + Hexadecenoate (n-C16:1) ⇌ AMP + Hexadecenoyl-CoA (n-C16:1CoA) + Diphosphate  (cytosol)
   Genes: A17K_RS11695 or WP_001443143.1

108. C180 Fatty Acid Activation, EC 6.2.1.3
   ATP + CoA + octadecanoate (n-C18:0) → AMP + Diphosphate + Stearoyl-CoA (n-C18:0CoA)  (cytosol)
   Genes: WP_001443143.1 or A17K_RS11695

109. C181 Fatty Acid Activation, EC 6.2.1.3
   ATP + CoA + octadecenoate (n-C18:1) → AMP + Octadecenoyl-CoA (n-C18:1CoA) + Diphosphate  (cytosol)
   Genes: A17K_RS11695 or WP_001443143.1

110. fatty-acid--CoA ligase (ANTEISO15), EC 6.2.1.3
   ATP + CoA + Fatty acid (Anteiso-C15:0) ⇌ fa4coa,Anteiso-C15:0 CoA Anteisopentadecanoyl-CoA + AMP + Diphosphate  (cytosol)
   Genes: WP_001443143.1 or A17K_RS11695

111. fatty-acid--CoA ligase (ANTEISO17), EC 6.2.1.3
   ATP + CoA + Fatty acid (Anteiso-C17:0) ⇌ fa12coa,Anteiso-C17:0 CoA Anteisoheptadecanoyl-CoA + AMP + Diphosphate  (cytosol)
   Genes: WP_001443143.1 or A17K_RS11695

112. fatty-acid--CoA ligase (ISO14), EC 6.2.1.3
   ATP + CoA + Fatty acid (Iso-C14:0) ⇌ AMP + fa1coa,Iso-C14:0 CoA Isotetradecanoyl-CoA + Diphosphate  (cytosol)
   Genes: A17K_RS11695 or WP_001443143.1

113. fatty-acid--CoA ligase (ISO15), EC 6.2.1.3
   ATP + CoA + Fatty acid (Iso-C15:0) ⇌ AMP + fa3coa,Iso-C15:0 CoA Isopentadecanoyl-CoA + Diphosphate  (cytosol)
   Genes: WP_001443143.1 or A17K_RS11695

114. fatty-acid--CoA ligase (ISO16), EC 6.2.1.3
   ATP + CoA + Fatty acid (iso-C16:0) ⇌ AMP + fa6coa,Iso-C16:0 CoA Isohexadecanoyl-CoA + Diphosphate  (cytosol)
   Genes: WP_001443143.1 or A17K_RS11695

115. fatty-acid--CoA ligase (ISO17), EC 6.2.1.3
   ATP + CoA + Fatty acid (Iso-C17:0) ⇌ AMP + fa11coa, Iso-C17:0 CoA Isoheptadecanoyl-CoA + Diphosphate  (cytosol)
   Genes: WP_001443143.1 or A17K_RS11695

116. 3-hydroxyacyl-CoA dehydrogenase (acetoacetyl-CoA), EC 1.1.1.35
   Acetoacetyl-CoA + H+ + NADH ⇌ (S)-3-hydroxybutanoyl-CoA(4-) + NAD+  (cytosol)
   Genes: (unknown gene and (A17K_RS00780 or A17K_RS08660)) or (A17K_RS00780 or A17K_RS08660)

117. 3-hydroxyacyl-CoA dehydrogenase (3-oxohexanoyl-CoA), EC 1.1.1.35
   3-Oxohexanoyl-CoA + H+ + NADH ⇌ (S)-3-Hydroxyhexanoyl-CoA + NAD+  (cytosol)
   Genes: ((A17K_RS08660 or A17K_RS00780) and unknown gene) or (A17K_RS00780 or A17K_RS08660)

118. 3-hydroxyacyl-CoA dehydrogenase (3-oxooctanoyl-CoA), EC 1.1.1.35
   3-Oxooctanoyl-CoA + H+ + NADH ⇌ (S)-3-Hydroxyoctanoyl-CoA + NAD+  (cytosol)
   Genes: ((A17K_RS00780 or A17K_RS08660) and unknown gene) or (A17K_RS00780 or A17K_RS08660)

119. 3-hydroxyacyl-CoA dehydratase (3-hydroxyoctanoyl-CoA), EC 4.2.1.17
   (S)-3-Hydroxyoctanoyl-CoA ⇌ H2O + trans-Oct-2-enoyl-CoA  (cytosol)
   Genes: A17K_RS00780 or WP_001059069.1 or A17K_RS08660

120. 3-hydroxyacyl-CoA dehydrogenase (3-oxodecanoyl-CoA), EC 1.1.1.35
   3-Oxodecanoyl-CoA + H+ + NADH ⇌ (S)-3-Hydroxydecanoyl-CoA + NAD+  (cytosol)
   Genes: ((A17K_RS08660 or A17K_RS00780) and unknown gene) or (A17K_RS08660 or A17K_RS00780)

121. 3-hydroxyacyl-CoA dehydratase (3-hydroxydecanoyl-CoA), EC 4.2.1.17
   (S)-3-Hydroxydecanoyl-CoA ⇌ trans-Dec-2-enoyl-CoA + H2O  (cytosol)
   Genes: A17K_RS08660 or WP_001059069.1 or A17K_RS00780

122. 3-hydroxyacyl-CoA dehydrogenase (3-oxododecanoyl-CoA), EC 1.1.1.35
   3-Oxododecanoyl-CoA + H+ + NADH ⇌ (S)-3-Hydroxydodecanoyl-CoA + NAD+  (cytosol)
   Genes: (unknown gene and (A17K_RS08660 or A17K_RS00780)) or (A17K_RS00780 or A17K_RS08660)

123. 3-hydroxyacyl-CoA dehydratase (3-hydroxydodecanoyl-CoA), EC 4.2.1.17
   (S)-3-Hydroxydodecanoyl-CoA ⇌ trans-Dodec-2-enoyl-CoA + H2O  (cytosol)
   Genes: A17K_RS08660 or WP_001059069.1 or A17K_RS00780

124. 3-hydroxyacyl-CoA dehydrogenase (3-oxotetradecanoyl-CoA), EC 1.1.1.35
   3-Oxotetradecanoyl-CoA + H+ + NADH ⇌ (S)-3-Hydroxytetradecanoyl-CoA + NAD+  (cytosol)
   Genes: ((A17K_RS00780 or A17K_RS08660) and unknown gene) or (A17K_RS08660 or A17K_RS00780)

125. 3-hydroxyacyl-CoA dehydratase (3-hydroxytetradecanoyl-CoA), EC 4.2.1.17
   (S)-3-Hydroxytetradecanoyl-CoA ⇌ H2O + trans-Tetradec-2-enoyl-CoA  (cytosol)
   Genes: A17K_RS00780 or WP_001059069.1 or A17K_RS08660

126. 3-hydroxyacyl-CoA dehydrogenase (3-oxohexadecanoyl-CoA), EC 1.1.1.35
   3-oxopalmitoyl-CoA(4-) + H+ + NADH ⇌ (S)-3-Hydroxyhexadecanoyl-CoA + NAD+  (cytosol)
   Genes: (unknown gene and (A17K_RS00780 or A17K_RS08660)) or (A17K_RS08660 or A17K_RS00780)

127. 3-hydroxyacyl-CoA dehydratase (3-hydroxyhexadecanoyl-CoA), EC 4.2.1.17
   (S)-3-Hydroxyhexadecanoyl-CoA ⇌ H2O + trans-Hexadec-2-enoyl-CoA  (cytosol)
   Genes: WP_001059069.1 or A17K_RS00780 or A17K_RS08660

128. 3-hydroxyadipyl-CoA dehydrogenase (NADH), EC 1.1.1.35
   (3S)-3-Hydroxyadipyl-CoA + NAD+ → H+ + NADH + 3-Oxoadipyl-CoA  (cytosol)
   Genes: ((A17K_RS08660 or A17K_RS00780) and unknown gene) or (A17K_RS08660 or A17K_RS00780)

129. Palmitoyl Coenzyme A Hydrolase
   docosanoylcoa + H2O ⇌ CoA + Behenic acid + H+  (cytosol)
   Genes: A17K_RS09640 or A17K_RS18835

130. Palmitoyl Coenzyme A Hydrolase, EC 3.1.2.2
   H2O + tetracosanoyl-CoA (n-C24:0CoA) ⇌ CoA + H+ + lignocerate  (cytosol)
   Genes: A17K_RS09640 or A17K_RS18835

131. RE3237
   H2O + nervonyl coenzyme A ⇌ CoA + H+ + nervonate  (cytosol)
   Genes: A17K_RS09640 or A17K_RS18835

132. RE3238
   11-cis-eicosenoyl-CoA + H2O ⇌ Eicosenoic acid + CoA + H+  (cytosol)
   Genes: A17K_RS09640 or A17K_RS18835

133. RE3239
   cis-13-docosenoyl-CoA + H2O ⇌ CoA + docosenoic acid (C22:1) + H+  (cytosol)
   Genes: A17K_RS18835 or A17K_RS09640